AGORA2 Cutibacterium acnes HL096PA1, a genome-scale metabolic model of Cutibacterium acnes HL096PA1: subsystems with one or two reactions

- 3-hydroxypropanoyl-CoA(4-) <-> Water + acryloyl-CoA(4-) in the cytosol. 3-Hydroxypropionyl-CoA hydro-lyase, encoded by WP_002515985.1.
Subsystem: Carbon fixation pathways in prokaryotes

- 4-nitrophenyl phosphate(2-) + Water -> proton + hydrogenphosphate + 4-Hydroxynitrobenzene, p-Nitrophenol in the cytosol. 4-Nitrophenyl phosphate phosphohydrolase (EC 3.1.3.1, 3.1.3.2, 3.1.3.41), encoded by WP_002515873.1 or WP_002515940.1 or WP_002513310.1 or WP_002515785.1.
Subsystem: Aminobenzoate degradation

- crotonoyl-CoA(4-) + proton + Nicotinamide adenine dinucleotide - reduced <-> Butanoyl-CoA + Nicotinamide adenine dinucleotide in the cytosol. acyl-CoA dehydrogenase (butanoyl-CoA) (EC 1.3.8.1), encoded by PAGK_RS11055.
- (R)-Acetoin + Coenzyme A + Nicotinamide adenine dinucleotide <-> Acetaldehyde + Acetyl-CoA + proton + Nicotinamide adenine dinucleotide - reduced in the cytosol. acetoin dehydrogenase complex (EC 2.3.1.190), no gene assigned.
Subsystem: Butanoate metabolism

- cis-1,2-Anthracenediol + Nicotinamide adenine dinucleotide <-> 1,2-Anthracenediol + proton + Nicotinamide adenine dinucleotide - reduced in the cytosol. anthracene cis-1,2-dihydrodiol:NAD+ 1,2-oxidoreductase, encoded by WP_002520249.1.
Subsystem: Polycyclic aromatic hydrocarbon degradation

- Acyl coenzyme A + 1-Alkenylglycerophosphocholine <-> Choline plasmalogen + Coenzyme A + proton in the cytosol. Acyl-CoA:1-O-alk-1-enyl-glycero-3-phosphocholine 2-O-acyltransferase, encoded by WP_002517543.1.
Subsystem: Ether lipid metabolism

- cis-beta-D-Glucosyl-2-hydroxycinnamate + Water -> cis-2-coumarate + D-glucose + proton in the cytosol. Beta-D-Glucosyl-2-Coumarinate Glucohydrolase (EC 3.2.1.21), encoded by WP_002520480.1 or PAGK_RS05880.
Subsystem: Stilbene, coumarine and lignin synthesis

- Biuret + Water <-> Allophanate + Ammonium in the cytosol. biuret amidohydrolase, encoded by PAGK_RS03450 or WP_002516961.1.
- Biuret + Water + proton <-> Carbon dioxide + Ammonium + Urea in the cytosol. Biuret amidohydrolase, encoded by WP_002516961.1 or PAGK_RS03450.
Subsystem: Atrazine degradation

- (3S)-Citryl-CoA <-> Acetyl-CoA + proton + Oxaloacetate in the cytosol. (3S)-citryl-CoA oxaloacetate-lyase (acetyl-CoA-forming), encoded by PAGK_RS11290 or WP_002517973.1.
Subsystem: C5-branched dibasic acid metabolism

- 4 proton [cytosol] + 0.5 O2 [cytosol] + Ubiquinol-8 [cytosol] -> Water [cytosol] + 4 proton [extracellular space] + Ubiquinone-8 [cytosol]. Cytochrome Cbb3 oxidase (Ubiquinol) (EC 1.10.3.10), encoded by 1134454.3.1546_7.peg or 1134454.3.1557_8.peg or 1134454.3.1558_6.peg or 1134454.3.1559_5.peg.
- Water + Diphosphate -> proton + 2 hydrogenphosphate in the cytosol. Inorganic Diphosphatase (EC 3.6.1.1), encoded by PAGK_RS01500 or WP_002512977.1.
Subsystem: Oxidative phosphorylation

- Cyanoglucoside + Water <-> Cyanohydrin + D-glucose in the cytosol. Cyanoglycoside glucohydrolase, encoded by WP_002520480.1 or PAGK_RS05880.
- (Z)-Phenylacetaldehyde oxime <-> Benzyl cyanide + Water in the cytosol. (Z)-phenylacetaldehyde-oxime hydro-lyase, encoded by WP_002517508.1 or PAGK_RS11415 or WP_002515851.1.
Subsystem: Cyanoamino acid metabolism

- 2-Carboxy-2,5-dihydro-5-oxofuran-2-acetate + proton -> 5-Oxo-4,5-dihydrofuran-2-acetate + Carbon dioxide in the cytosol. 4-carboxymuconolactone decarboxylase (EC 4.1.1.44), encoded by WP_002516614.1.
Subsystem: Benzoate degradation

- 4-Methylmuconolactone <-> 3-Methylmuconolactone in the cytosol. 4-Carboxymethyl-4-methylbut-2-en-1,4-olide methylmutase, encoded by WP_002516520.1.
Subsystem: Toluene degradation

- 2,3-Dimethylmalate <-> Propionate + Pyruvate in the cytosol. 2,3-Dimethylmalate pyruvate-lyase, encoded by WP_002547827.1.
Subsystem: Nicotine degradation

- 11-deoxycorticosterone <-> 20-Hydroxy-3-oxopregn-4-en-21-al in the cytosol. 11-Deoxycorticosterone ketol-isomerase, encoded by PAGK_RS07915 or PAGK_RS07910 or WP_015588689.1.
Subsystem: Steroid metabolism

- ecgonine <-> pseudoecgonine in the cytosol. Ecgonine Isomerase, cytoplasmic, encoded by PAGK_RS11400.
Subsystem: Alkaloid synthesis

- Water + Lactulose -> D-Fructose + D-Galactose in the cytosol. B-galactosidase (Lactulose), encoded by 1134454.3.1781_12.peg.
Subsystem: Heparan sulfate degradation

- L-Glutamyl-tRNA(Glu) + proton + Nicotinamide adenine dinucleotide phosphate - reduced -> L-Glutamate 1-semialdehyde + Nicotinamide adenine dinucleotide phosphate + tRNA (Glu) in the cytosol. glutamyl-tRNA reductase (EC 1.2.1.70), encoded by WP_002519990.1 or PAGK_RS01730.
- ATP + L-glutamate + tRNA (Glu) -> AMP + L-Glutamyl-tRNA(Glu) + Diphosphate in the cytosol. Glutamyl-tRNA synthetase (EC 6.1.1.17), encoded by PAGK_RS09310.
Subsystem: tRNA Charging

- Water + Nicotinamide adenine dinucleotide + trans-Citral <-> Geranic acid + 2 proton + Nicotinamide adenine dinucleotide - reduced in the cytosol. geranial:NAD+ oxidoreductase, encoded by WP_011183651.1 or PAGK_RS01780.
Subsystem: Geraniol degradation

- GTP + Water -> 7,8-dihydroneopterin 3-triphosphate(4-) + Formate + proton in the cytosol. GTP Cyclohydrolase I (EC 3.5.4.16), encoded by 1134454.3.324_1.peg.
- 4a-hydroxytetrahydrobiopterin -> 6,7-dihydrobiopterin + Water in the cytosol. Tetrahydrobiopterin-4A-Carbinolamine Dehydratase, encoded by WP_002517162.1.
Subsystem: Tetrahydrobiopterin metabolism

- gibberellin A1(1-) + Water -> GA2 + D-Galactose in the cytosol. Beta-Galactosidase (EC 3.2.1.23), encoded by WP_002516535.1 or PAGK_RS08510.
Subsystem: Glycosphingolipid metabolism

- L-gulono-1,4-lactone + Water <-> L-gulonate + proton in the cytosol. L-Gulono-1,4-lactone lactonohydrolase, encoded by WP_002534223.1 or WP_002520081.1.
Subsystem: Ascorbate and aldarate metabolism

- Protein serine <-> [Protein]-D-serine in the cytosol. [Protein]-L-serine epimerase, encoded by WP_002516150.1 or PAGK_RS08380.
Subsystem: Histone phosphorylation

- cis-2-Methyl-5-isopropylhexa-2,5-dienal + Water + Nicotinamide adenine dinucleotide <-> cis-2-Methyl-5-isopropylhexa-2,5-dienoic acid + 2 proton + Nicotinamide adenine dinucleotide - reduced in the cytosol. cis-2-Methyl-5-isopropylhexa-2,5-dienal dehydrogenase, encoded by WP_011183651.1 or PAGK_RS01780.
- Water + Nicotinamide adenine dinucleotide + trans-2-Methyl-5-isopropylhexa-2,5-dienal <-> 2 proton + Nicotinamide adenine dinucleotide - reduced + trans-2-Methyl-5-isopropylhexa-2,5-dienoic acid in the cytosol. trans-2-Methyl-5-isopropylhexa-2,5-dienal dehydrogenase, encoded by PAGK_RS01780 or WP_011183651.1.
Subsystem: Limonene and pinene degradation

- Ferricytochrome c + Water + Nitric oxide <-> Ferrocytochrome C + 2 proton + Nitrite in the cytosol. Cytochrome cd1 nitrite reductase (EC:1.7.2.1), encoded by 1134454.3.104_43.peg.
Subsystem: Nitrogen metabolism

- ATP + Coenzyme A + proton + oxalate(2-) <-> AMP + oxalyl-CoA + Diphosphate in the cytosol. Oxalate:CoA ligase (AMP-forming) (EC 6.2.1.8), encoded by WP_002515055.1 or PAGK_RS02245.
Subsystem: Oxalate metabolism

- Nicotinamide adenine dinucleotide + All-trans-Retinol <-> proton + Nicotinamide adenine dinucleotide - reduced + All-trans-Retinal in the cytosol. Retinol Dehydrogenase (All-Trans) (EC 1.1.1.1, 1.1.1.105), encoded by PAGK_RS10160 or WP_002520445.1 or PAGK_RS05665 or PAGK_RS00120 or PAGK_RS02890 or WP_002520084.1.
- All-trans-Retinol <-> 11-cis-retinol in the cytosol. Retinol Isomerase (11-Cis) (EC 5.2.1.7), encoded by WP_002515576.1.
Subsystem: Vitamin A metabolism

- Water + Sedoheptulose 1,7-bisphosphate -> hydrogenphosphate + Sedoheptulose 7-phosphate in the cytosol. Sedoheptulose 1,7-bisphosphate 1-phosphohydrolase, encoded by WP_002520563.1.
Subsystem: Carbon fixation in photosynthetic organisms

- L-arginine + Taurine <-> Ornithine + Taurocyamine in the cytosol. L-arginine:taurine amidinotransferase, encoded by PAGK_RS02425 or WP_002520051.1.
Subsystem: Taurine and hypotaurine metabolism

- Hydrogen peroxide + Reduced thioredoxin -> 2 Water + Oxidized thioredoxin in the cytosol. hydrogen peroxide reductase (thioredoxin) (EC 1.11.1.7), encoded by PAGK_RS02600 or PAGK_RS11555 or WP_002519273.1 or WP_002517223.1.
- 2 Hydrogen peroxide -> 2 Water + O2 in the cytosol. Hydrogen-Peroxide:Hydrogen-Peroxide Oxidoreductase Ec:1.11.1.6, encoded by (WP_002519857.1 or PAGK_RS00495) or (WP_002519857.1 or PAGK_RS00495).
Subsystem: ROS detoxification

- N-[(R)-pantothenoyl]-L-cysteinate + ATP <-> N-((R)-4-Phosphopantothenoyl)-L-cysteine + ADP + proton in the cytosol. ATP:Pantothenate 4-Phosphotransferase (EC 2.7.1.33), encoded by PAGK_RS08995.
Subsystem: CoA catabolism

- Nicotinamide adenine dinucleotide + 5beta-cholestane-3alpha,7alpha,26-triol <-> proton + Nicotinamide adenine dinucleotide - reduced + 3alpha,7alpha-dihydroxy-5beta-cholestan-26-al in the cytosol. Alcohol Dehydrogenase Bile Acid Biosynthesis, encoded by WP_002520445.1 or PAGK_RS10160 or PAGK_RS05665 or PAGK_RS00120 or WP_002520084.1 or PAGK_RS02890.
Subsystem: Bile acid synthesis